Transport in Gardnerella vaginalis
Subsystem of 2702.463 (emmamglass/bacterialvaginosis_interactions), a genome-scale metabolic model of Gardnerella vaginalis. It holds 65 reactions.
The model file names no subsystems; reactions are grouped by the subsystem or pathway that their identifiers have in BiGG, VMH, KEGG or MetaCyc, so a group may be only a fragment of its pathway.

1. Sulfite Reductase (methylmenaquinone)
   Sulfite [extracellular] + 3 methymenaquinol 7 [extracellular] ⇌ 3 methylmenaquinone 7 [cytosol] + 3 H2O [cytosol] + H2S [cytosol]

2. Fe (III) Reductase (methylmenaquinone 7: 2H per 2 e-)
   2 fe3 [extracellular] + methymenaquinol 7 [extracellular] ⇌ 2 Fe2+ [cytosol] + 2 H+ [cytosol] + methylmenaquinone 7 [cytosol]

3. Tetrathionate Reductase
   Tetrathionate [extracellular] + methymenaquinol 7 [extracellular] ⇌ 2 H2S2O3 [cytosol] + methylmenaquinone 7 [cytosol]

4. Trithionate Reductase
   Trithionate [extracellular] + Ubiquinol-8 [extracellular] ⇌ Sulfite [cytosol] + H2S2O3 [cytosol] + Ubiquinone-8 [cytosol]

5. Co(III) Reductase: S. oneidensis
   2 Co3+ [extracellular] + methymenaquinol 7 [extracellular] ⇌ 2 H+ [cytosol] + 2 Co2+ [cytosol] + methylmenaquinone 7 [cytosol]

6. cobalt (Co+2) transport out via proton antiport (periplasm)
   H+ [extracellular] + Co2+ [extracellular] ⇌ H+ [cytosol] + Co2+ [cytosol]

7. -
   Malonyl-CoA [extracellular] ⇌ Malonyl-CoA [cytosol]

8. UDP-N-acetyl-D-glucosamine transport via diffusion (extracellular to periplasm)
   UDP-N-acetylglucosamine [extracellular] ⇌ UDP-N-acetylglucosamine [cytosol]

9. Mitochondrial thiamine pyrophosphate carrier 1
   TPP [extracellular] ⇌ TPP [cytosol]

10. magnesium (Mg+2) transport in/out via proton antiport (periplasm)
   2 H+ [extracellular] + Mg [extracellular] ⇌ 2 H+ [cytosol] + Mg [cytosol]

11. malate/oxaloacetate shuttle
   Oxaloacetate [extracellular] + L-Malate [extracellular] ⇌ Oxaloacetate [cytosol] + L-Malate [cytosol]

12. Dicarboxylate/tricarboxylate carrier (oaa:cit)
   Oxaloacetate [extracellular] + Citrate [extracellular] ⇌ Oxaloacetate [cytosol] + Citrate [cytosol]

13. JM_Cre_733
   Oxaloacetate [extracellular] + H+ [extracellular] + Citrate [extracellular] ⇌ Oxaloacetate [cytosol] + H+ [cytosol] + Citrate [cytosol]

14. manganese transport in via proton symport, EC 2.A.55.-.-
   Mn2+ [extracellular] + H+ [extracellular] ⇌ Mn2+ [cytosol] + H+ [cytosol]

15. transport of so42- [extraorganism-cytosol](secondary symport)
   Sulfate [extracellular] + H+ [extracellular] ⇌ Sulfate [cytosol] + H+ [cytosol]

16. sulfate transport via sodium symport
   Sulfate [extracellular] + 2 Na+ [extracellular] ⇌ 2 Na+ [cytosol] + Sulfate [cytosol]

17. L-Aspartate Oxidase
   H2O [extracellular] + Sulfite [extracellular] + 2 Cytochrome c3+ [extracellular] ⇌ Sulfate [cytosol] + 3 H+ [cytosol] + 2 Cytochrome c2+ [cytosol]

18. ubiquinol---cytochrome-c reductase, EC 1.10.2.2
   2 Cytochrome c3+ [extracellular] + Ubiquinol-8 [extracellular] ⇌ Ubiquinone-8 [cytosol] + 2 H+ [cytosol] + 2 Cytochrome c2+ [cytosol]

19. L-Prolinylglycine transport via diffusion (extracellular to periplasm)
   L-Prolinylglycine [extracellular] ⇌ L-Prolinylglycine [cytosol]

20. Acyl-[acyl-carrier-protein] transporter, mitochondrial
   Acetyl-ACP [extracellular] ⇌ Acetyl-ACP [cytosol]

21. glycerophoglycerol transport via diffusion (extracellular to periplasm)
   Glycerophosphoglycerol [extracellular] ⇌ Glycerophosphoglycerol [cytosol]

22. fatty acid peroxisomal transport via ABC system
   Tetradecenoyl-CoA [extracellular] + H2O [extracellular] + ATP [cytosol] ⇌ Tetradecenoyl-CoA [cytosol] + ADP [cytosol] + Phosphate [cytosol] + H+ [cytosol]

23. Dipeptide transport (met-ala)
   L-met-L-ala [extracellular] ⇌ L-met-L-ala [cytosol]

24. sphinganine 1-phosphate transport
   Sphinganine 1-phosphate [extracellular] ⇌ Sphinganine 1-phosphate [cytosol]

25. TRANS-RXN0-479.cp
   Selenite [extracellular] + H2O [extracellular] + ATP [cytosol] ⇌ ADP [cytosol] + Phosphate [cytosol] + H+ [cytosol] + Selenite [cytosol]

26. dAMP transport via diffusion (extracellular to periplasm)
   dAMP [extracellular] ⇌ dAMP [cytosol]

27. TRANS-RXN0-480.cp
   Selenocysteine [extracellular] ⇌ Selenocysteine [cytosol]

28. 5-Methyltetrahydrofolate mitochondrial transport via diffusion
   5-Methyltetrahydrofolate [extracellular] ⇌ 5-Methyltetrahydrofolate [cytosol]

29. Dipeptide transport (ala-gln)
   L-ala-L-gln [extracellular] ⇌ L-ala-L-gln [cytosol]

30. D-alanyl-D-alanine (DalaDala) transport via diffusion (extracellular to periplasm)
   Ala-Ala [extracellular] ⇌ Ala-Ala [cytosol]

31. Trans-Rxnavi-26433.Ce.Brachyexp.Cpd-8065_Cpd-8065
   Verbascose [extracellular] ⇌ Verbascose [cytosol]

32. 3-Methyl-2-oxopentanoate transport, diffusion, mitochondrial
   3MOP [extracellular] ⇌ 3MOP [cytosol]

33. Transport of dethiobiotin, mitochondrial
   Dethiobiotin [extracellular] ⇌ Dethiobiotin [cytosol]

34. LalaDgluMdapDala (pentapeptide) transport via diffusion (extracellular to periplasm)
   L-alanine-D-glutamate-meso-2,6-diaminoheptanedioate-D-alanine [extracellular] ⇌ L-alanine-D-glutamate-meso-2,6-diaminoheptanedioate-D-alanine [cytosol]

35. rxn11316
   3-Methyl-2-oxobutanoate [extracellular] ⇌ 3-Methyl-2-oxobutanoate [cytosol]

36. Intracellular_FADH2_transport
   FADH2 [extracellular] ⇌ FADH2 [cytosol]

37. Fructoselysine transport via proton symport (periplasm)
   fructoselysine [extracellular] + H+ [extracellular] ⇌ fructoselysine [cytosol] + H+ [cytosol]

38. Chloride/Proton Antiport
   2 Cl- [extracellular] + H+ [extracellular] ⇌ H+ [cytosol] + 2 Cl- [cytosol]

39. Dipeptide transport (ala-his)
   L-ala-L-his [extracellular] ⇌ L-ala-L-his [cytosol]

40. Quinolinate reversible mitochondrial transport
   Quinolinate [extracellular] ⇌ Quinolinate [cytosol]

41. farnesyl diphosphate transport (mitochondrial)
   Farnesyldiphosphate [extracellular] ⇌ Farnesyldiphosphate [cytosol]

42. all-trans-Octaprenyl diphosphate
   Farnesylfarnesylgeraniol [extracellular] ⇌ Farnesylfarnesylgeraniol [cytosol]

43. calcium / sodium antiporter (1:1)
   Ca2+ [extracellular] + Na+ [extracellular] ⇌ Ca2+ [cytosol] + Na+ [cytosol]

44. Acyl-[acyl-carrier-protein] transporter
   hexadecanoyl-acp [extracellular] ⇌ hexadecanoyl-acp [cytosol]

45. fatty acid peroxisomal transport
   tetracosanoate [extracellular] ⇌ tetracosanoate [cytosol]

46. Dipeptide transport (ala-leu)
   L-ala-L-leu [extracellular] ⇌ L-ala-L-leu [cytosol]

47. sodium independent glutamine/arginine exchange
   L-Arginine [extracellular] + L-Glutamine [extracellular] ⇌ L-Arginine [cytosol] + L-Glutamine [cytosol]

48. Cotransport of L-phenylalanine and H+
   2 L-Phenylalanine [extracellular] + 2 H+ [extracellular] ⇌ 2 L-Phenylalanine [cytosol] + 2 H+ [cytosol]

49. Trans-Rxnbwi-115362.Ce.Maizeexp.Asn_Asn
   L-Asparagine [extracellular] ⇌ L-Asparagine [cytosol]

50. L-Lysine Transport Out Via Proton Antiport Reversible
   L-Lysine [extracellular] + H+ [extracellular] ⇌ L-Lysine [cytosol] + H+ [cytosol]

51. Cotransport of L-alanine and H+
   2 L-Alanine [extracellular] + 2 H+ [extracellular] ⇌ 2 L-Alanine [cytosol] + 2 H+ [cytosol]

52. L-Valine Transport In Via Sodium Symport
   L-Valine [extracellular] + Na+ [extracellular] ⇌ L-Valine [cytosol] + Na+ [cytosol]

53. Cotransport of L-glycine and H+
   2 Glycine [extracellular] + 2 H+ [extracellular] ⇌ 2 Glycine [cytosol] + 2 H+ [cytosol]

54. Cotransport of L-histidine and H+
   2 H+ [extracellular] + 2 L-Histidine [extracellular] ⇌ 2 H+ [cytosol] + 2 L-Histidine [cytosol]

55. Nonpolar-Amino-Acid-Transporting Atpase, EC 3.6.3.22
   H2O [extracellular] + ATP [cytosol] + L-Tryptophan [extracellular] → ADP [cytosol] + Phosphate [cytosol] + L-Tryptophan [cytosol] + H+ [cytosol]

56. Nonpolar-Amino-Acid-Transporting Atpase, EC 3.6.3.22
   L-Isoleucine [extracellular] + H2O [extracellular] + ATP [cytosol] → ADP [cytosol] + Phosphate [cytosol] + H+ [cytosol] + L-Isoleucine [cytosol]

57. Aspartate-glutamate transporter
   L-Glutamate [extracellular] + L-Aspartate [extracellular] ⇌ L-Glutamate [cytosol] + L-Aspartate [cytosol]

58. -
   L-Glutamate [extracellular] + L-Proline [extracellular] ⇌ L-Glutamate [cytosol] + L-Proline [cytosol]

59. Cotransport of L-cysteine and H+
   2 H+ [extracellular] + 2 L-Cysteine [extracellular] ⇌ 2 H+ [cytosol] + 2 L-Cysteine [cytosol]

60. Cotransport of L-leucine and H+
   2 H+ [extracellular] + 2 L-Leucine [extracellular] ⇌ 2 H+ [cytosol] + 2 L-Leucine [cytosol]

61. ATP phosphohydrolase (polar-amino-acid-importing), EC 3.6.3.21
   H2O [extracellular] + ATP [cytosol] + L-Tyrosine [extracellular] → ADP [cytosol] + Phosphate [cytosol] + H+ [cytosol] + L-Tyrosine [cytosol]

62. Cotransport of L-serine and H+
   2 L-Serine [extracellular] + 2 H+ [extracellular] ⇌ 2 L-Serine [cytosol] + 2 H+ [cytosol]

63. glucose transport via diffusion (extracellular to periplasm)
   D-Glucose [extracellular] ⇌ D-Glucose [cytosol]

64. Trans-Rxnbwi-115637.Ce.Maizeexp.Thr_Thr
   H+ [extracellular] + L-Threonine [extracellular] ⇌ H+ [cytosol] + L-Threonine [cytosol]

65. Cotransport of L-methionine and H+
   2 L-Methionine [extracellular] + 2 H+ [extracellular] ⇌ 2 L-Methionine [cytosol] + 2 H+ [cytosol]